D-Glutamine and D-glutamate metabolism in Lactiplantibacillus plantarum 19L3
Subsystem of Lactobacillus plantarum 19L3 (Tjmoutinho/Lactobacillus), a genome-scale metabolic model of Lactiplantibacillus plantarum 19L3. It holds 3 reactions and 3 genes.
The model file names no subsystems; reactions are grouped by the subsystem or pathway that their identifiers have in BiGG, VMH, KEGG or MetaCyc, so a group may be only a fragment of its pathway.

1. glutamate racemase (rxn00193_c), EC 5.1.1.3
   L-Glutamate <-> D-Glutamate  (cytosol)
   Genes: 1399793_._4_._peg_._1456 or 1399793_._4_._peg_._2757

2. UDP-N-acetylmuramoyl-L-alanine:D-glutamate ligase(ADP-forming) (rxn02008_c), EC 6.3.2.9
   ATP + D-Glutamate + UDP-N-acetylmuramoyl-L-alanine -> ADP + Phosphate + H+ + UDP-N-acetylmuramoyl-L-alanyl-D-glutamate  (cytosol)
   Genes: 1399793_._4_._peg_._2557

3. UDP-N-acetylmuramate:L-alanine ligase (ADP-forming) (rxn02286_c), EC 6.3.2.8
   ATP + L-Alanine + UDP-MurNAc -> ADP + Phosphate + H+ + UDP-N-acetylmuramoyl-L-alanine  (cytosol)